One subsystem of KBase model GCF_000145235.1, a genome-scale metabolic model of Micromonospora aurantiaca ATCC 27029: 10 reactions and 9 genes.
The model file names no subsystems; reactions are grouped by the subsystem or pathway that their identifiers have in BiGG, VMH, KEGG or MetaCyc, so a group may be only a fragment of its pathway.

reaction | equation | compartment | EC | gene rule | PMID
(S)-2-Aceto-2-hydroxybutanoate:NADP+ oxidoreductase (isomerizing) | 2-Aceto-2-hydroxybutanoate ⇌ (R)-3-Hydroxy-3-methyl-2-oxopentanoate | cytosol | 1.1.1.86, 5.4.99.3 | MICAU_RS06530 | -
(R)-2,3-Dihydroxy-3-methylpentanoate:NADP+ oxidoreductase (isomerizing) | NADP + 2,3-Dihydroxy-3-methylvalerate ⇌ NADPH + H+ + (R)-3-Hydroxy-3-methyl-2-oxopentanoate | cytosol | 1.1.1.86 | MICAU_RS06530 | -
L-Valine:pyruvate aminotransferase | Pyruvate + L-Valine ⇌ L-Alanine + 3-Methyl-2-oxobutanoate | cytosol | 2.6.1.66 | MICAU_RS30800 | -
acetyl-CoA:3-methyl-2-oxobutanoate C-acetyltransferase (thioester-hydrolysing, carboxymethyl-forming) | H2O + Acetyl-CoA + 3-Methyl-2-oxobutanoate → CoA + H+ + 2-Isopropylmalate | cytosol | 2.3.3.13, 4.1.3.12 | MICAU_RS29625 | -
2-Isopropylmalate hydro-lyase | 2-Isopropylmalate ⇌ H2O + 2-Isopropylmaleate | cytosol | 4.2.1.33 | MICAU_RS06675 or MICAU_RS06670 or (MICAU_RS06670 and MICAU_RS06675) | -
3-Isopropylmalate hydro-lyase | 3-Isopropylmalate ⇌ H2O + 2-Isopropylmaleate | cytosol | 4.2.1.33 | MICAU_RS06675 or MICAU_RS06670 or (MICAU_RS06670 and MICAU_RS06675) | -
3-Isopropylmalate:NAD+ oxidoreductase | NAD + 3-Isopropylmalate ⇌ NADH + H+ + 2-isopropyl-3-oxosuccinate | cytosol | 1.1.1.85 | MICAU_RS25395 and MICAU_RS06550 | -
L-Isoleucine:NAD+ oxidoreductase(deaminating) | H2O + NAD + L-Isoleucine ⇌ NADH + NH3 + H+ + 3MOP | cytosol | 1.4.1.9 | MICAU_RS01120 | -
(R)-2,3-Dihydroxy-3-methylpentanoate hydro-lyase | 2,3-Dihydroxy-3-methylvalerate → H2O + 3MOP | cytosol | 4.2.1.9 | MICAU_RS06510 | -
(R)-2,3-Dihydroxy-3-methylbutanoate:NADP+ oxidoreductase (isomerizing) | NADP + 2,3-Dihydroxy-isovalerate ⇌ NADPH + H+ + 2-Oxo-3-hydroxyisovalerate | cytosol | 1.1.1.86 | MICAU_RS06530 | -

Subsystem: Valine, leucine and isoleucine biosynthesis